GCF_018458805.1 (pascalaldo/bigg_models_data): Phosphonate and phosphate metabolism
Organism: an organism or community that the file does not name
3 reactions and 4 genes.
The model file names no subsystems; reactions are grouped by the subsystem or pathway that their identifiers have in BiGG, VMH, KEGG or MetaCyc, so a group may be only a fragment of its pathway.

reaction | equation | compartment | EC | gene rule | PMID
PHHL2 | Phosphonoacetaldehyde + H2O + H+ + NAD+ → NADH + Phosphonoacetate | cytosol | - | CLOINNGCF_018458805_18360 | -
PHHL | H2O + Phosphonoacetate ⇌ Acetate + 3 H+ + Phosphate | cytosol | - | - | -
PHNO | H2O + NAD+ + Phosphonate ⇌ 3 H+ + NADH + Phosphate | cytosol | - | CLOINNGCF_018458805_21060 or CLOINNGCF_018458805_21065 or CLOINNGCF_018458805_21075 | -

Genes: CLOINNGCF_018458805_18360, CLOINNGCF_018458805_21060, CLOINNGCF_018458805_21065, CLOINNGCF_018458805_21075